One subsystem of ecModel (SysBioChalmers/EnzymeConstrained_humanModels), a genome-scale metabolic model of Homo sapiens: 39 reactions and 22 genes.

- 1-pyrroline-5-carboxylate [mitochondria] + 2 H2O [mitochondria] + NAD+ [mitochondria] + 2.3148e-05 prot_P30038 [extracellular] → glutamate [mitochondria] + H+ [mitochondria] + NADH [mitochondria]. (No1), encoded by ALDH4A1.
- glutamate [mitochondria] + H2O [mitochondria] + NAD+ [mitochondria] + 3.3467e-06 prot_P00367 [extracellular] → AKG [mitochondria] + 2 H+ [mitochondria] + NADH [mitochondria] + NH3 [mitochondria]. (reversible) (No1), encoded by GLUD1.
- AKG [mitochondria] + 2 H+ [mitochondria] + NADH [mitochondria] + NH3 [mitochondria] + 2.1368e-06 prot_P00367 [extracellular] → glutamate [mitochondria] + H2O [mitochondria] + NAD+ [mitochondria]. (No1), encoded by GLUD1.
- glutamate [mitochondria] + H2O [mitochondria] + NADP+ [mitochondria] + 6.9514e-07 prot_P00367 [extracellular] → AKG [mitochondria] + 2 H+ [mitochondria] + NADPH [mitochondria] + NH3 [mitochondria]. (reversible) (No1), encoded by GLUD1.
- AKG [mitochondria] + 2 H+ [mitochondria] + NADPH [mitochondria] + NH3 [mitochondria] + 7.1685e-07 prot_P00367 [extracellular] → glutamate [mitochondria] + H2O [mitochondria] + NADP+ [mitochondria]. (No1), encoded by GLUD1.
- glutamate [mitochondria] + OAA [mitochondria] + 6.3131e-07 prot_P00505 [extracellular] → AKG [mitochondria] + aspartate [mitochondria]. (reversible) (No1), encoded by GOT2.
- AKG [mitochondria] + aspartate [mitochondria] + 6.3131e-07 prot_P00505 [extracellular] → glutamate [mitochondria] + OAA [mitochondria]. (No1), encoded by GOT2.
- glutamate [mitochondria] + pyruvate [mitochondria] + 3.215e-05 prot_Q8TD30 [extracellular] → AKG [mitochondria] + alanine [mitochondria]. (reversible) (No1), encoded by GPT2.
- 3-sulfinoalanine [mitochondria] + AKG [mitochondria] + H+ [mitochondria] + 6.3131e-07 prot_P00505 [extracellular] → 3-sulfinylpyruvic acid [mitochondria] + glutamate [mitochondria]. (No1), encoded by GOT2.
- AKG [mitochondria] + alanine [mitochondria] + 2.4719e-06 prot_Q8TD30 [extracellular] → glutamate [mitochondria] + pyruvate [mitochondria]. (No1), encoded by GPT2.
- glutamine + pyruvate → pmet_HMR_4197 in the mitochondria. (arm), encoded by AADAT or KYAT3.
- pmet_HMR_4197 [mitochondria] + 9.5785e-06 prot_Q8N5Z0 [extracellular] → 2-oxoglutaramate [mitochondria] + alanine [mitochondria]. (No1), encoded by AADAT.
- 2-oxoglutaramate [mitochondria] + H2O [mitochondria] + 1.5873e-05 prot_Q9NQR4 [extracellular] → AKG [mitochondria] + H+ [mitochondria] + NH3 [mitochondria]. (No1), encoded by NIT2.
- AKG [mitochondria] + tyrosine [mitochondria] + 6.3131e-07 prot_P00505 [extracellular] → 4-hydroxyphenylpyruvate [mitochondria] + glutamate [mitochondria]. (No1), encoded by GOT2.
- pmet_HMR_4197 [mitochondria] + 9.5785e-06 prot_Q6YP21 [extracellular] → 2-oxoglutaramate [mitochondria] + alanine [mitochondria]. (No2), encoded by KYAT3.
- GSSG [mitochondria] + H+ [mitochondria] + NADPH [mitochondria] + 1.3228e-06 prot_P00390 [extracellular] → 2 GSH [mitochondria] + NADP+ [mitochondria]. (No1), encoded by GSR.
- 2 ATP [mitochondria] + CO2 [mitochondria] + H2O [mitochondria] + NH3 [mitochondria] + 4.8478e-05 prot_P31327 [extracellular] → 2 ADP [mitochondria] + carbamoyl-phosphate [mitochondria] + 2 H+ [mitochondria] + Pi [mitochondria]. (No1), encoded by CPS1.
- 2 ATP [mitochondria] + HCO3- [mitochondria] + NH3 [mitochondria] + 4.8478e-05 prot_P31327 [extracellular] → 2 ADP [mitochondria] + carbamoyl-phosphate [mitochondria] + H+ [mitochondria] + Pi [mitochondria]. (No1), encoded by CPS1.
- glutamine [mitochondria] + H2O [mitochondria] + 1.2626e-05 prot_O94925 [extracellular] → glutamate [mitochondria] + H+ [mitochondria] + NH3 [mitochondria]. (No1), encoded by GLS.
- GSSG [cytosol] + H+ [cytosol] + NADPH [cytosol] + 1.3228e-06 prot_P00390 [extracellular] → 2 GSH [cytosol] + NADP+ [cytosol]. (No1), encoded by GSR.
- H2O [mitochondria] + NADP+ [mitochondria] + succinate semialdehyde [mitochondria] + 1.1804e-07 prot_P00338 [extracellular] → 2 H+ [mitochondria] + NADPH [mitochondria] + succinate [mitochondria]. (No1), encoded by LDHA.
- H2O [mitochondria] + NAD+ [mitochondria] + succinate semialdehyde [mitochondria] + 4.0258e-06 prot_P51649 [extracellular] → 2 H+ [mitochondria] + NADH [mitochondria] + succinate [mitochondria]. (No1), encoded by ALDH5A1.
- ATP + glutamate + NH3 → ADP + glutamine + Pi in the cytosol. HMR_3890 (EC 6.3.1.2), encoded by LGSN.
- aspartate [cytosol] + ATP [cytosol] + glutamine [cytosol] + H2O [cytosol] + 0.0001634 prot_P08243 [extracellular] → AMP [cytosol] + asparagine [cytosol] + glutamate [cytosol] + H+ [cytosol] + PPi [cytosol]. (No1), encoded by ASNS.
- glutamate [cytosol] + H+ [cytosol] + 3.6075e-05 prot_Q99259 [extracellular] → 4-aminobutyrate [cytosol] + CO2 [cytosol]. (No1), encoded by GAD1.
- glutamate [cytosol] + OAA [cytosol] + 8.6266e-07 prot_P17174 [extracellular] → AKG [cytosol] + aspartate [cytosol]. (reversible) (No1), encoded by GOT1.
- AKG [cytosol] + aspartate [cytosol] + 8.6266e-07 prot_P17174 [extracellular] → glutamate [cytosol] + OAA [cytosol]. (No1), encoded by GOT1.
- aspartate [cytosol] + ATP [cytosol] + citrulline [cytosol] + 2.145e-05 prot_P00966 [extracellular] → AMP [cytosol] + argininosuccinate [cytosol] + H+ [cytosol] + PPi [cytosol]. (No1), encoded by ASS1.
- argininosuccinate → pmet_HMR_3813_REV in the cytosol. (reversible) (arm), encoded by ASL or CRCP.
- 8.4688e-05 prot_P04424 [extracellular] + pmet_HMR_3813_REV [cytosol] → arginine [cytosol] + fumarate [cytosol]. (reversible) (No1), encoded by ASL.
- arginine + fumarate → pmet_HMR_3813 in the cytosol. (arm), encoded by ASL or CRCP.
- pmet_HMR_3813 [cytosol] + 8.0515e-06 prot_P04424 [extracellular] → argininosuccinate [cytosol]. (No1), encoded by ASL.
- pmet_HMR_3813 [cytosol] + 8.0515e-06 prot_O75575 [extracellular] → argininosuccinate [cytosol]. (No2), encoded by CRCP.
- 8.4688e-05 prot_O75575 [extracellular] + pmet_HMR_3813_REV [cytosol] → arginine [cytosol] + fumarate [cytosol]. (reversible) (No2), encoded by CRCP.
- aspartate [cytosol] + 1.3603e-06 prot_P07954 [extracellular] → fumarate [cytosol] + H+ [cytosol] + NH3 [cytosol]. (No1), encoded by FH.
- glutamine [cytosol] + pyruvate [cytosol] + 9.5785e-06 prot_Q16773 [extracellular] → 2-oxoglutaramate [cytosol] + alanine [cytosol]. (No1), encoded by KYAT1.
- 2-oxoglutaramate [cytosol] + H2O [cytosol] + 1.5873e-05 prot_Q9NQR4 [extracellular] → AKG [cytosol] + H+ [cytosol] + NH3 [cytosol]. (No1), encoded by NIT2.
- alanine → D-alanine in the cytosol. (reversible), encoded by PLPBP.
- D-alanine → alanine in the cytosol. HMR_7642, encoded by PLPBP.

Subsystem: Alanine, aspartate and glutamate metabolism